Nucleotide interconversion in Lactobacillus paracasei subsp. paracasei 8700:2
Subsystem of AGORA 1.03 Lactobacillus paracasei subsp. paracasei 8700:2, a genome-scale metabolic model of Lactobacillus paracasei subsp. paracasei 8700:2. It holds 62 reactions and 28 genes.

1. 2,3-Cyclic UMP 3-nucleotidohydrolase
   2,3-cyclic UMP(1-) + H2O -> 3-UMP(2-) + H+  (cytosol)
   Genes: 537973.8.peg.154

2. 2,3-Cyclic CMP 3-nucleotidohydrolase
   2,3-Cyclic CMP + H2O -> 3-cmp + H+  (cytosol)
   Genes: 537973.8.peg.154

3. 2,3-Cyclic AMP 3-nucleotidohydrolase
   2,3-Cyclic AMP + H2O -> 3-AMP(2-) + H+  (cytosol)
   Genes: 537973.8.peg.154

4. 2,3-Cyclic GMP 3-nucleotidohydrolase
   2,3-Cyclic GMP + H2O -> 3-GMP + H+  (cytosol)
   Genes: 537973.8.peg.154

5. Adenylate Kinase, EC 2.7.4.3
   AMP + ATP <-> 2 ADP  (cytosol)
   Genes: 537973.8.peg.1964

6. Adentylate Kinase (GTP), EC 2.7.4.10, 2.7.4.4
   AMP + GTP <-> ADP + GDP  (cytosol)
   Genes: 537973.8.peg.1964

7. Adenylate Cyclase, EC 4.6.1.1
   ATP -> 3,5-cyclic AMP(1-) + Diphosphate  (cytosol)
   Genes: 537973.8.peg.594

8. ADPribose Diphosphatase, EC 3.6.1.13
   ADPribose + H2O -> AMP + 2 H+ + alpha-D-Ribose 5-phosphate  (cytosol)
   Genes: 537973.8.peg.217 or 537973.8.peg.69

9. 3, 5-Bisphosphate Nucleotidase, EC 3.1.3.7, 3.1.3.97
   H2O + adenosine 3,5-bismonophosphate(4-) -> AMP + phosphate  (cytosol)

10. ATPcytidine 5-Phosphotransferase, EC 2.7.1.213, 2.7.1.48
   ATP + Cytidine -> ADP + CMP + H+  (cytosol)
   Genes: 537973.8.peg.702

11. cytidine kinase (GTP), EC 2.7.1.213, 2.7.1.48
   Cytidine + GTP -> CMP + GDP + H+  (cytosol)
   Genes: 537973.8.peg.702

12. Cytidylate Kinase (CMP), EC 2.7.4.14, 2.7.4.25
   ATP + CMP <-> ADP + CDP  (cytosol)
   Genes: 537973.8.peg.136

13. adenylate kinase (CTP)
   AMP + CTP <-> ADP + CDP  (cytosol)
   Genes: 537973.8.peg.1964

14. Nucleoside-Diphosphate Kinase (ATP:CDP), EC 2.7.4.6
   ATP + CDP <-> ADP + CTP  (cytosol)
   Genes: 537973.8.peg.2681

15. ribonucleoside-triphosphate reductase (CTP), EC 1.17.4.2
   CTP + Reduced thioredoxin -> dCTP + H2O + Oxidized thioredoxin  (cytosol)
   Genes: 537973.8.peg.1268

16. adenylate kinase (dCTP)
   AMP + dCTP <-> ADP + dCDP  (cytosol)
   Genes: 537973.8.peg.1964

17. Cytidylate Kinase (dCMP), EC 2.7.4.13, 2.7.4.14, 2.7.4.25
   ATP + dCMP <-> ADP + dCDP  (cytosol)
   Genes: 537973.8.peg.136

18. Nucleoside-Diphosphate Kinase (ATP:dCDP), EC 2.7.4.6
   ATP + dCDP <-> ADP + dCTP  (cytosol)
   Genes: 537973.8.peg.2681

19. Ribonucleoside-Diphosphate Reductase (CDP), EC 1.17.4.1
   CDP + Reduced thioredoxin -> dCDP + H2O + Oxidized thioredoxin  (cytosol)
   Genes: 537973.8.peg.2690 and 537973.8.peg.36 and 537973.8.peg.37

20. Deoxyadenosine Deaminase, EC 3.5.4.4
   2-deoxyadenosine + H2O + H+ -> Deoxyinosine + Ammonium  (cytosol)
   Genes: 537973.8.peg.2209

21. Deoxyadenosine Kinase, EC 2.7.1.145, 2.7.1.74, 2.7.1.76
   ATP + 2-deoxyadenosine -> ADP + dAMP(2-) + H+  (cytosol)
   Genes: 537973.8.peg.291

22. ATP:AMP Phosphotransferase Ec:2.7.4.11
   ATP + dAMP(2-) <-> ADP + dADP  (cytosol)
   Genes: 537973.8.peg.1964

23. adenylate kinase (dATP)
   AMP + dATP <-> ADP + dADP  (cytosol)
   Genes: 537973.8.peg.1964

24. guanylate kinase (GMPdATP), EC 2.7.4.8
   dATP + GMP <-> dADP + GDP  (cytosol)
   Genes: 537973.8.peg.2027 or 537973.8.peg.663

25. Nucleoside-Diphosphate Kinase (ATP:dADP), EC 2.7.4.6
   ATP + dADP <-> ADP + dATP  (cytosol)
   Genes: 537973.8.peg.2681

26. Deoxyuridine Kinase (ATP:Deoxyuridine), EC 2.7.1.145, 2.7.1.21
   ATP + Deoxyuridine -> ADP + dUMP + H+  (cytosol)
   Genes: 537973.8.peg.341

27. Thymidylate Synthase, EC 2.1.1.45
   dUMP + 5,10-Methylenetetrahydrofolate -> 7,8-Dihydrofolate + dTMP  (cytosol)
   Genes: 537973.8.peg.126

28. DTMP Kinase, EC 2.7.4.12, 2.7.4.13, 2.7.4.9
   ATP + dTMP -> ADP + dTDP  (cytosol)
   Genes: 537973.8.peg.2262

29. adenylate kinase (dTTP)
   AMP + dTTP <-> ADP + dTDP  (cytosol)
   Genes: 537973.8.peg.1964

30. Nucleoside-Diphosphate Kinase (ATP:dTDP), EC 2.7.4.6
   ATP + dTDP <-> ADP + dTTP  (cytosol)
   Genes: 537973.8.peg.2681

31. ATP:dUMP Phosphotransferase
   ATP + dUMP <-> ADP + dUDP  (cytosol)
   Genes: 537973.8.peg.964

32. adenylate kinase (dUTP)
   AMP + dUTP <-> ADP + dUDP  (cytosol)
   Genes: 537973.8.peg.1964

33. Nucleoside-Diphosphate Kinase (ATP:dUDP), EC 2.7.4.6
   ATP + dUDP <-> ADP + dUTP  (cytosol)
   Genes: 537973.8.peg.2681

34. Deoxyuridine Phosphorylase, EC 2.4.2.1, 2.4.2.2, 2.4.2.3
   Deoxyuridine + phosphate <-> 2-Deoxy-D-ribose 1-phosphate + uracil  (cytosol)
   Genes: 537973.8.peg.2208 or 537973.8.peg.2317

35. Nucleoside-Diphosphate Kinase (ATP:GDP), EC 2.7.4.6
   ATP + GDP <-> ADP + GTP  (cytosol)
   Genes: 537973.8.peg.2681

36. Nucleoside-Diphosphate Kinase (ATP:UDP), EC 2.7.4.6
   ATP + UDP <-> ADP + UTP  (cytosol)
   Genes: 537973.8.peg.2681

37. CTP Synthase (NH3), EC 6.3.4.2
   ATP + Ammonium + UTP -> ADP + CTP + 2 H+ + phosphate  (cytosol)
   Genes: 537973.8.peg.1073

38. UTPcytidine 5-phosphotransferase
   Cytidine + UTP -> CMP + H+ + UDP  (cytosol)
   Genes: 537973.8.peg.702

39. ribonucleoside-triphosphate reductase (UTP), EC 1.17.4.2
   Reduced thioredoxin + UTP -> dUTP + H2O + Oxidized thioredoxin  (cytosol)
   Genes: 537973.8.peg.1268

40. Uridine triphosphate:AMP phosphotransferase
   AMP + UTP <-> ADP + UDP  (cytosol)
   Genes: 537973.8.peg.1964

41. Purine-Nucleoside Phosphorylase (Adenosine), EC 2.4.2.1
   Adenosine + phosphate <-> Adenine + alpha-D-Ribose 1-phosphate  (cytosol)
   Genes: 537973.8.peg.2317

42. Purine-Nucleoside Phosphorylase (Xanthosine), EC 2.4.2.-, 2.4.2.1
   phosphate + xanthosine <-> alpha-D-Ribose 1-phosphate + Xanthine  (cytosol)
   Genes: 537973.8.peg.2317

43. Ribonucleoside-Diphosphate Reductase (ADP), EC 1.17.4.1
   ADP + Reduced thioredoxin -> dADP + H2O + Oxidized thioredoxin  (cytosol)
   Genes: 537973.8.peg.2690 and 537973.8.peg.36 and 537973.8.peg.37

44. Ribonucleoside-Diphosphate Reductase (GDP), EC 1.17.4.1
   GDP + Reduced thioredoxin -> dGDP + H2O + Oxidized thioredoxin  (cytosol)
   Genes: 537973.8.peg.2690 and 537973.8.peg.36 and 537973.8.peg.37

45. adenylate kinase (dGTP)
   AMP + dGTP <-> ADP + dGDP  (cytosol)
   Genes: 537973.8.peg.1964

46. Deoxyguanylate Kinase (dGMP:ATP), EC 2.7.4.12, 2.7.4.13, 2.7.4.8
   ATP + dGMP <-> ADP + dGDP  (cytosol)
   Genes: 537973.8.peg.2027 or 537973.8.peg.663

47. Nucleoside-Diphosphate Kinase (ATP:dGDP), EC 2.7.4.6
   ATP + dGDP <-> ADP + dGTP  (cytosol)
   Genes: 537973.8.peg.2681

48. Nucleoside triphosphate tripolyhydrolase, EC 3.1.5.1
   dGTP + H2O -> Deoxyguanosine + triphosphate(5-)  (cytosol)
   Genes: 537973.8.peg.1078

49. ATP:Deoxyguanosine 5-Phosphotransferase
   ATP + Deoxyguanosine -> ADP + dGMP + H+  (cytosol)
   Genes: 537973.8.peg.291

50. adenylate kinase (Inorganic triphosphate), EC 2.7.4.3
   AMP + triphosphate(5-) <-> ADP + Diphosphate  (cytosol)
   Genes: 537973.8.peg.1964

51. Ribonucleoside-Diphosphate Reductase (UDP), EC 1.17.4.1
   Reduced thioredoxin + UDP -> dUDP + H2O + Oxidized thioredoxin  (cytosol)
   Genes: 537973.8.peg.2690 and 537973.8.peg.36 and 537973.8.peg.37

52. ribonucleoside-triphosphate reductase (ATP), EC 1.17.4.2
   ATP + Reduced thioredoxin -> dATP + H2O + Oxidized thioredoxin  (cytosol)
   Genes: 537973.8.peg.1268

53. ribonucleoside-triphosphate reductase (GTP), EC 1.17.4.2
   GTP + Reduced thioredoxin -> dGTP + H2O + Oxidized thioredoxin  (cytosol)
   Genes: 537973.8.peg.1268

54. Thymidine Kinase (ATP:Thymidine), EC 2.7.1.145, 2.7.1.21
   ATP + Thymidine -> ADP + dTMP + H+  (cytosol)
   Genes: 537973.8.peg.341

55. UMP Kinase, EC 2.7.4.14, 2.7.4.22, 2.7.4.4
   ATP + UMP <-> ADP + UDP  (cytosol)
   Genes: 537973.8.peg.964

56. Adenylosuccinate Synthase, EC 6.3.4.4
   L-aspartate(1-) + GTP + IMP -> N6-(1,2-Dicarboxyethyl)-AMP + GDP + 2 H+ + phosphate  (cytosol)
   Genes: 537973.8.peg.1256

57. ITPcytidine 5-phosphotransferase
   Cytidine + ITP(3-) -> CMP + H+ + IDP(3-)  (cytosol)
   Genes: 537973.8.peg.136

58. Nucleoside-Diphosphate Kinase (ATP:IDP), EC 2.7.4.6
   ATP + IDP(3-) <-> ADP + ITP(3-)  (cytosol)
   Genes: 537973.8.peg.2681

59. Guanylate Kinase (GMP:ATP), EC 2.7.4.8
   ATP + GMP <-> ADP + GDP  (cytosol)
   Genes: 537973.8.peg.2027 or 537973.8.peg.663

60. GMP Reductase, EC 1.7.1.7
   GMP + 2 H+ + NADPH -> IMP + NADP+ + Ammonium  (cytosol)
   Genes: 537973.8.peg.604

61. IMP Dehydrogenase, EC 1.1.1.205
   H2O + IMP + NAD+ -> H+ + NADH + Xanthosine 5-phosphate  (cytosol)
   Genes: 537973.8.peg.1366

62. GMP Synthase, EC 6.3.5.2
   ATP + L-glutamine + H2O + Xanthosine 5-phosphate -> AMP + L-glutamate(1-) + GMP + 2 H+ + Diphosphate  (cytosol)
   Genes: 537973.8.peg.1790